Transport in an organism or community that the file does not name
Subsystem of glucose_rbcmqparasite_flat (matthiaskoenig/sbmlsim), a genome-scale metabolic model of an organism or community that the file does not name. It holds 211 reactions.
The model file names no subsystems; reactions are grouped by the subsystem or pathway that their identifiers have in BiGG, VMH, KEGG or MetaCyc, so a group may be only a fragment of its pathway.

reaction | equation | compartment | EC | gene rule | PMID
LI__PYRTM: Pyruvate transport (mito) | pyruvate [cytosol] <-> pyruvate [mitochondrion] | several | - | - | -
LI__PEPTM: PEP Transport (export mito) | phosphoenolpyruvate [mitochondrion] <-> phosphoenolpyruvate [cytosol] | several | - | - | -
RBCVE__vPFvLACtr: vPFvLACtr | RBCVE__lacPF [vpf] <-> RBCVE__lacRBCi [vrbci] | several | - | - | -
RBCVE__vRBCivLACTRANSPORT: vRBCivLACTRANSPORT | RBCVE__lacRBCi [vrbci] <-> lactate (venous blood) [venous blood] | several | - | - | -
Flow_ve_lu_lac: inflow lung lactate | lactate (venous blood) [venous blood] -> lactate (lung) [lu blood] | several | - | - | -
Flow_lu_ar_lac: outflow lung lactate | lactate (lung) [lu blood] -> lactate (arterial blood) [arterial blood] | several | - | - | -
Flow_ar_ad_lac: inflow adipose lactate | lactate (arterial blood) [arterial blood] -> lactate (adipose) [ad blood] | several | - | - | -
Flow_ad_ve_lac: outflow adipose lactate | lactate (adipose) [ad blood] -> lactate (venous blood) [venous blood] | several | - | - | -
RBCVE__vRBCvLACTRANSPORT: vRBCvLACTRANSPORT | RBCVE__lacRBC [vrbcu] <-> lactate (venous blood) [venous blood] | several | - | - | -
AD__LACIM: LACIM (lac_ext <-> lac) | lactate (adipose) [ad blood] <-> lactate [ad tissue] | several | - | - | -
Flow_ar_br_lac: inflow brain lactate | lactate (arterial blood) [arterial blood] -> lactate (brain) [br blood] | several | - | - | -
Flow_br_ve_lac: outflow brain lactate | lactate (brain) [br blood] -> lactate (venous blood) [venous blood] | several | - | - | -
BR__LACIM: LACIM (lac_ext <-> lac) | lactate (brain) [br blood] <-> lactate [br tissue] | several | - | - | -
Flow_ar_gu_lac: inflow gut lactate | lactate (arterial blood) [arterial blood] -> lactate (gut) [gu blood] | several | - | - | -
Flow_gu_li_lac: outflow gut lactate | lactate (gut) [gu blood] -> lactate (liver) [li blood] | several | - | - | -
Flow_li_ve_lac: outflow liver lactate | lactate (liver) [li blood] -> lactate (venous blood) [venous blood] | several | - | - | -
LI__LACT: Lactate transport (import) | lactate (liver) [li blood] <-> lactate [cytosol] | several | - | - | -
Flow_ar_he_lac: inflow heart lactate | lactate (arterial blood) [arterial blood] -> lactate (heart) [he blood] | several | - | - | -
Flow_he_ve_lac: outflow heart lactate | lactate (heart) [he blood] -> lactate (venous blood) [venous blood] | several | - | - | -
Flow_ar_ki_lac: inflow kidney lactate | lactate (arterial blood) [arterial blood] -> lactate (kidney) [ki blood] | several | - | - | -
Flow_ki_ve_lac: outflow kidney lactate | lactate (kidney) [ki blood] -> lactate (venous blood) [venous blood] | several | - | - | -
KI__LACIM: LACIM (lac_ext <-> lac) | lactate (kidney) [ki blood] <-> lactate [ki tissue] | several | - | - | -
Flow_ar_li_lac: inflow liver lactate | lactate (arterial blood) [arterial blood] -> lactate (liver) [li blood] | several | - | - | -
Flow_ar_mu_lac: inflow muscle lactate | lactate (arterial blood) [arterial blood] -> lactate (muscle) [mu blood] | several | - | - | -
Flow_mu_ve_lac: outflow muscle lactate | lactate (muscle) [mu blood] -> lactate (venous blood) [venous blood] | several | - | - | -
MU__LACIM: LACIM (lac_ext <-> lac) | lactate (muscle) [mu blood] <-> lactate [mu tissue] | several | - | - | -
Flow_ar_pa_lac: inflow pancreas lactate | lactate (arterial blood) [arterial blood] -> lactate (pancreas) [pa blood] | several | - | - | -
Flow_pa_li_lac: outflow pancreas lactate | lactate (pancreas) [pa blood] -> lactate (liver) [li blood] | several | - | - | -
PA__LACIM: LACIM (lac_ext <-> lac) | lactate (pancreas) [pa blood] <-> lactate [pa tissue] | several | - | - | -
Flow_ar_sp_lac: inflow spleen lactate | lactate (arterial blood) [arterial blood] -> lactate (spleen) [sp blood] | several | - | - | -
Flow_sp_li_lac: outflow spleen lactate | lactate (spleen) [sp blood] -> lactate (liver) [li blood] | several | - | - | -
Flow_ar_re_lac: inflow rest lactate | lactate (arterial blood) [arterial blood] -> lactate (rest) [re blood] | several | - | - | -
Flow_re_ve_lac: outflow rest lactate | lactate (rest) [re blood] -> lactate (venous blood) [venous blood] | several | - | - | -
RBCAR__vRBCivLACTRANSPORT: vRBCivLACTRANSPORT | RBCAR__lacRBCi [vrbci] <-> lactate (arterial blood) [arterial blood] | several | - | - | -
RBCAR__vRBCvLACTRANSPORT: vRBCvLACTRANSPORT | RBCAR__lacRBC [vrbcu] <-> lactate (arterial blood) [arterial blood] | several | - | - | -
RBCVE__vPFvPYRtr: vPFvPYRtr | RBCVE__pyrPF [vpf] <-> RBCVE__pyrRBCi [vrbci] | several | - | - | -
RBCAR__vPFvLACtr: vPFvLACtr | RBCAR__lacPF [vpf] <-> RBCAR__lacRBCi [vrbci] | several | - | - | -
RBCAR__vPFvPYRtr: vPFvPYRtr | RBCAR__pyrPF [vpf] <-> RBCAR__pyrRBCi [vrbci] | several | - | - | -
Flow_ar_ad_glc: inflow adipose glucose | glucose (arterial blood) [arterial blood] -> glucose (adipose) [ad blood] | several | - | - | -
Flow_ad_ve_glc: outflow adipose glucose | glucose (adipose) [ad blood] -> glucose (venous blood) [venous blood] | several | - | - | -
Flow_ve_lu_glc: inflow lung glucose | glucose (venous blood) [venous blood] -> glucose (lung) [lu blood] | several | - | - | -
Flow_lu_ar_glc: outflow lung glucose | glucose (lung) [lu blood] -> glucose (arterial blood) [arterial blood] | several | - | - | -
Flow_ar_br_glc: inflow brain glucose | glucose (arterial blood) [arterial blood] -> glucose (brain) [br blood] | several | - | - | -
Flow_br_ve_glc: outflow brain glucose | glucose (brain) [br blood] -> glucose (venous blood) [venous blood] | several | - | - | -
RBCVE__vRBCivGLCTRANSPORT: vRBCivGLCTRANSPORT | glucose (venous blood) [venous blood] <-> RBCVE__glcRBCi [vrbci] | several | - | - | -
RBCVE__vPFvGLCtr: vPFvGLCtr | RBCVE__glcRBCi [vrbci] <-> RBCVE__glcPF [vpf] | several | - | - | -
RBCVE__vRBCvGLCTRANSPORT: vRBCvGLCTRANSPORT | glucose (venous blood) [venous blood] <-> RBCVE__glcRBC [vrbcu] | several | - | - | -
BR__GLCIM: GLCIM (glc_ext <-> glc) | glucose (brain) [br blood] <-> glucose [br tissue] | several | - | - | -
Flow_ar_gu_glc: inflow gut glucose | glucose (arterial blood) [arterial blood] -> glucose (gut) [gu blood] | several | - | - | -
Flow_gu_li_glc: outflow gut glucose | glucose (gut) [gu blood] -> glucose (liver) [li blood] | several | - | - | -
Flow_li_ve_glc: outflow liver glucose | glucose (liver) [li blood] -> glucose (venous blood) [venous blood] | several | - | - | -
LI__GLUT2: GLUT2 glucose transporter | glucose (liver) [li blood] <-> glucose [cytosol] | several | - | - | -
Flow_ar_he_glc: inflow heart glucose | glucose (arterial blood) [arterial blood] -> glucose (heart) [he blood] | several | - | - | -
Flow_he_ve_glc: outflow heart glucose | glucose (heart) [he blood] -> glucose (venous blood) [venous blood] | several | - | - | -
Flow_ar_ki_glc: inflow kidney glucose | glucose (arterial blood) [arterial blood] -> glucose (kidney) [ki blood] | several | - | - | -
Flow_ki_ve_glc: outflow kidney glucose | glucose (kidney) [ki blood] -> glucose (venous blood) [venous blood] | several | - | - | -
KI__GLCIM: GLCIM (glc_ext <-> glc) | glucose (kidney) [ki blood] <-> glucose [ki tissue] | several | - | - | -
Flow_ar_li_glc: inflow liver glucose | glucose (arterial blood) [arterial blood] -> glucose (liver) [li blood] | several | - | - | -
Flow_ar_mu_glc: inflow muscle glucose | glucose (arterial blood) [arterial blood] -> glucose (muscle) [mu blood] | several | - | - | -
Flow_mu_ve_glc: outflow muscle glucose | glucose (muscle) [mu blood] -> glucose (venous blood) [venous blood] | several | - | - | -
MU__GLCIM: GLCIM (glc_ext <-> glc) | glucose (muscle) [mu blood] <-> glucose [mu tissue] | several | - | - | -
Flow_ar_pa_glc: inflow pancreas glucose | glucose (arterial blood) [arterial blood] -> glucose (pancreas) [pa blood] | several | - | - | -
Flow_pa_li_glc: outflow pancreas glucose | glucose (pancreas) [pa blood] -> glucose (liver) [li blood] | several | - | - | -
PA__GLCIM: GLCIM (glc_ext <-> glc) | glucose (pancreas) [pa blood] <-> glucose [pa tissue] | several | - | - | -
Flow_ar_sp_glc: inflow spleen glucose | glucose (arterial blood) [arterial blood] -> glucose (spleen) [sp blood] | several | - | - | -
Flow_sp_li_glc: outflow spleen glucose | glucose (spleen) [sp blood] -> glucose (liver) [li blood] | several | - | - | -
Flow_ar_re_glc: inflow rest glucose | glucose (arterial blood) [arterial blood] -> glucose (rest) [re blood] | several | - | - | -
Flow_re_ve_glc: outflow rest glucose | glucose (rest) [re blood] -> glucose (venous blood) [venous blood] | several | - | - | -
RBCAR__vRBCivGLCTRANSPORT: vRBCivGLCTRANSPORT | glucose (arterial blood) [arterial blood] <-> RBCAR__glcRBCi [vrbci] | several | - | - | -
RBCAR__vPFvGLCtr: vPFvGLCtr | RBCAR__glcRBCi [vrbci] <-> RBCAR__glcPF [vpf] | several | - | - | -
RBCAR__vRBCvGLCTRANSPORT: vRBCvGLCTRANSPORT | glucose (arterial blood) [arterial blood] <-> RBCAR__glcRBC [vrbcu] | several | - | - | -
AD__GLCIM: GLCIM (glc_ext <-> glc) | glucose (adipose) [ad blood] <-> glucose [ad tissue] | several | - | - | -
Flow_ar_ad_cpep: inflow adipose c-peptide | c-peptide (arterial blood) [arterial blood] -> c-peptide (adipose) [ad blood] | several | - | - | -
Flow_ad_ve_cpep: outflow adipose c-peptide | c-peptide (adipose) [ad blood] -> c-peptide (venous blood) [venous blood] | several | - | - | -
Flow_ve_lu_cpep: inflow lung c-peptide | c-peptide (venous blood) [venous blood] -> c-peptide (lung) [lu blood] | several | - | - | -
Flow_lu_ar_cpep: outflow lung c-peptide | c-peptide (lung) [lu blood] -> c-peptide (arterial blood) [arterial blood] | several | - | - | -
Flow_ar_br_cpep: inflow brain c-peptide | c-peptide (arterial blood) [arterial blood] -> c-peptide (brain) [br blood] | several | - | - | -
Flow_br_ve_cpep: outflow brain c-peptide | c-peptide (brain) [br blood] -> c-peptide (venous blood) [venous blood] | several | - | - | -
Flow_ar_gu_cpep: inflow gut c-peptide | c-peptide (arterial blood) [arterial blood] -> c-peptide (gut) [gu blood] | several | - | - | -
Flow_gu_li_cpep: outflow gut c-peptide | c-peptide (gut) [gu blood] -> c-peptide (liver) [li blood] | several | - | - | -
Flow_li_ve_cpep: outflow liver c-peptide | c-peptide (liver) [li blood] -> c-peptide (venous blood) [venous blood] | several | - | - | -
Flow_ar_he_cpep: inflow heart c-peptide | c-peptide (arterial blood) [arterial blood] -> c-peptide (heart) [he blood] | several | - | - | -
Flow_he_ve_cpep: outflow heart c-peptide | c-peptide (heart) [he blood] -> c-peptide (venous blood) [venous blood] | several | - | - | -
Flow_ar_ki_cpep: inflow kidney c-peptide | c-peptide (arterial blood) [arterial blood] -> c-peptide (kidney) [ki blood] | several | - | - | -
Flow_ki_ve_cpep: outflow kidney c-peptide | c-peptide (kidney) [ki blood] -> c-peptide (venous blood) [venous blood] | several | - | - | -
KI__CPEPIM: CPEPIM (cpep_ext -> cpep) | c-peptide (kidney) [ki blood] <-> c-peptide [ki tissue] | several | - | - | -
KI__CPEPEX: C-peptide excretion (urinary) | c-peptide [ki tissue] -> c-peptide (urine) [urine] | several | - | - | -
Flow_ar_li_cpep: inflow liver c-peptide | c-peptide (arterial blood) [arterial blood] -> c-peptide (liver) [li blood] | several | - | - | -
Flow_ar_mu_cpep: inflow muscle c-peptide | c-peptide (arterial blood) [arterial blood] -> c-peptide (muscle) [mu blood] | several | - | - | -
Flow_mu_ve_cpep: outflow muscle c-peptide | c-peptide (muscle) [mu blood] -> c-peptide (venous blood) [venous blood] | several | - | - | -
Flow_ar_pa_cpep: inflow pancreas c-peptide | c-peptide (arterial blood) [arterial blood] -> c-peptide (pancreas) [pa blood] | several | - | - | -
Flow_pa_li_cpep: outflow pancreas c-peptide | c-peptide (pancreas) [pa blood] -> c-peptide (liver) [li blood] | several | - | - | -
Flow_ar_sp_cpep: inflow spleen c-peptide | c-peptide (arterial blood) [arterial blood] -> c-peptide (spleen) [sp blood] | several | - | - | -
Flow_sp_li_cpep: outflow spleen c-peptide | c-peptide (spleen) [sp blood] -> c-peptide (liver) [li blood] | several | - | - | -
Flow_ar_re_cpep: inflow rest c-peptide | c-peptide (arterial blood) [arterial blood] -> c-peptide (rest) [re blood] | several | - | - | -
Flow_re_ve_cpep: outflow rest c-peptide | c-peptide (rest) [re blood] -> c-peptide (venous blood) [venous blood] | several | - | - | -
Flow_ar_ad_ins: inflow adipose insulin | insulin (arterial blood) [arterial blood] -> insulin (adipose) [ad blood] | several | - | - | -
Flow_ad_ve_ins: outflow adipose insulin | insulin (adipose) [ad blood] -> insulin (venous blood) [venous blood] | several | - | - | -
Flow_ve_lu_ins: inflow lung insulin | insulin (venous blood) [venous blood] -> insulin (lung) [lu blood] | several | - | - | -
Flow_lu_ar_ins: outflow lung insulin | insulin (lung) [lu blood] -> insulin (arterial blood) [arterial blood] | several | - | - | -
Flow_ar_br_ins: inflow brain insulin | insulin (arterial blood) [arterial blood] -> insulin (brain) [br blood] | several | - | - | -
Flow_br_ve_ins: outflow brain insulin | insulin (brain) [br blood] -> insulin (venous blood) [venous blood] | several | - | - | -
Flow_ar_gu_ins: inflow gut insulin | insulin (arterial blood) [arterial blood] -> insulin (gut) [gu blood] | several | - | - | -
Flow_gu_li_ins: outflow gut insulin | insulin (gut) [gu blood] -> insulin (liver) [li blood] | several | - | - | -
Flow_li_ve_ins: outflow liver insulin | insulin (liver) [li blood] -> insulin (venous blood) [venous blood] | several | - | - | -
Flow_ar_he_ins: inflow heart insulin | insulin (arterial blood) [arterial blood] -> insulin (heart) [he blood] | several | - | - | -
Flow_he_ve_ins: outflow heart insulin | insulin (heart) [he blood] -> insulin (venous blood) [venous blood] | several | - | - | -
Flow_ar_ki_ins: inflow kidney insulin | insulin (arterial blood) [arterial blood] -> insulin (kidney) [ki blood] | several | - | - | -
Flow_ki_ve_ins: outflow kidney insulin | insulin (kidney) [ki blood] -> insulin (venous blood) [venous blood] | several | - | - | -
KI__INSCL: INSCL (ins_ext -> ins_urine) | insulin (kidney) [ki blood] -> insulin [kidney urine] | several | - | - | -
Flow_ar_li_ins: inflow liver insulin | insulin (arterial blood) [arterial blood] -> insulin (liver) [li blood] | several | - | - | -
Flow_ar_mu_ins: inflow muscle insulin | insulin (arterial blood) [arterial blood] -> insulin (muscle) [mu blood] | several | - | - | -
Flow_mu_ve_ins: outflow muscle insulin | insulin (muscle) [mu blood] -> insulin (venous blood) [venous blood] | several | - | - | -
Flow_ar_pa_ins: inflow pancreas insulin | insulin (arterial blood) [arterial blood] -> insulin (pancreas) [pa blood] | several | - | - | -
Flow_pa_li_ins: outflow pancreas insulin | insulin (pancreas) [pa blood] -> insulin (liver) [li blood] | several | - | - | -
Flow_ar_sp_ins: inflow spleen insulin | insulin (arterial blood) [arterial blood] -> insulin (spleen) [sp blood] | several | - | - | -
Flow_sp_li_ins: outflow spleen insulin | insulin (spleen) [sp blood] -> insulin (liver) [li blood] | several | - | - | -
Flow_ar_re_ins: inflow rest insulin | insulin (arterial blood) [arterial blood] -> insulin (rest) [re blood] | several | - | - | -
Flow_re_ve_ins: outflow rest insulin | insulin (rest) [re blood] -> insulin (venous blood) [venous blood] | several | - | - | -
Flow_ar_ad_som: inflow adipose somatostatin | somatostatin (arterial blood) [arterial blood] -> somatostatin (adipose) [ad blood] | several | - | - | -
Flow_ad_ve_som: outflow adipose somatostatin | somatostatin (adipose) [ad blood] -> somatostatin (venous blood) [venous blood] | several | - | - | -
Flow_ve_lu_som: inflow lung somatostatin | somatostatin (venous blood) [venous blood] -> somatostatin (lung) [lu blood] | several | - | - | -
Flow_lu_ar_som: outflow lung somatostatin | somatostatin (lung) [lu blood] -> somatostatin (arterial blood) [arterial blood] | several | - | - | -
Flow_ar_br_som: inflow brain somatostatin | somatostatin (arterial blood) [arterial blood] -> somatostatin (brain) [br blood] | several | - | - | -
Flow_br_ve_som: outflow brain somatostatin | somatostatin (brain) [br blood] -> somatostatin (venous blood) [venous blood] | several | - | - | -
Flow_ar_gu_som: inflow gut somatostatin | somatostatin (arterial blood) [arterial blood] -> somatostatin (gut) [gu blood] | several | - | - | -
Flow_gu_li_som: outflow gut somatostatin | somatostatin (gut) [gu blood] -> somatostatin (liver) [li blood] | several | - | - | -
Flow_li_ve_som: outflow liver somatostatin | somatostatin (liver) [li blood] -> somatostatin (venous blood) [venous blood] | several | - | - | -
Flow_ar_he_som: inflow heart somatostatin | somatostatin (arterial blood) [arterial blood] -> somatostatin (heart) [he blood] | several | - | - | -
Flow_he_ve_som: outflow heart somatostatin | somatostatin (heart) [he blood] -> somatostatin (venous blood) [venous blood] | several | - | - | -
Flow_ar_ki_som: inflow kidney somatostatin | somatostatin (arterial blood) [arterial blood] -> somatostatin (kidney) [ki blood] | several | - | - | -
Flow_ki_ve_som: outflow kidney somatostatin | somatostatin (kidney) [ki blood] -> somatostatin (venous blood) [venous blood] | several | - | - | -
KI__SOMCL: SOMCL (som_ext -> som_urine) | somatostatin (kidney) [ki blood] -> somatostatin (urine) [urine] | several | - | - | -
Flow_ar_li_som: inflow liver somatostatin | somatostatin (arterial blood) [arterial blood] -> somatostatin (liver) [li blood] | several | - | - | -
Flow_ar_mu_som: inflow muscle somatostatin | somatostatin (arterial blood) [arterial blood] -> somatostatin (muscle) [mu blood] | several | - | - | -
Flow_mu_ve_som: outflow muscle somatostatin | somatostatin (muscle) [mu blood] -> somatostatin (venous blood) [venous blood] | several | - | - | -
Flow_ar_pa_som: inflow pancreas somatostatin | somatostatin (arterial blood) [arterial blood] -> somatostatin (pancreas) [pa blood] | several | - | - | -
Flow_pa_li_som: outflow pancreas somatostatin | somatostatin (pancreas) [pa blood] -> somatostatin (liver) [li blood] | several | - | - | -
Flow_ar_sp_som: inflow spleen somatostatin | somatostatin (arterial blood) [arterial blood] -> somatostatin (spleen) [sp blood] | several | - | - | -
Flow_sp_li_som: outflow spleen somatostatin | somatostatin (spleen) [sp blood] -> somatostatin (liver) [li blood] | several | - | - | -
Flow_ar_re_som: inflow rest somatostatin | somatostatin (arterial blood) [arterial blood] -> somatostatin (rest) [re blood] | several | - | - | -
Flow_re_ve_som: outflow rest somatostatin | somatostatin (rest) [re blood] -> somatostatin (venous blood) [venous blood] | several | - | - | -
Flow_ar_ad_gip: inflow adipose GIP | GIP (arterial blood) [arterial blood] -> GIP (adipose) [ad blood] | several | - | - | -
Flow_ad_ve_gip: outflow adipose GIP | GIP (adipose) [ad blood] -> GIP (venous blood) [venous blood] | several | - | - | -
Flow_ve_lu_gip: inflow lung GIP | GIP (venous blood) [venous blood] -> GIP (lung) [lu blood] | several | - | - | -
Flow_lu_ar_gip: outflow lung GIP | GIP (lung) [lu blood] -> GIP (arterial blood) [arterial blood] | several | - | - | -
Flow_ar_br_gip: inflow brain GIP | GIP (arterial blood) [arterial blood] -> GIP (brain) [br blood] | several | - | - | -
Flow_br_ve_gip: outflow brain GIP | GIP (brain) [br blood] -> GIP (venous blood) [venous blood] | several | - | - | -
Flow_ar_gu_gip: inflow gut GIP | GIP (arterial blood) [arterial blood] -> GIP (gut) [gu blood] | several | - | - | -
Flow_gu_li_gip: outflow gut GIP | GIP (gut) [gu blood] -> GIP (liver) [li blood] | several | - | - | -
Flow_li_ve_gip: outflow liver GIP | GIP (liver) [li blood] -> GIP (venous blood) [venous blood] | several | - | - | -
Flow_ar_he_gip: inflow heart GIP | GIP (arterial blood) [arterial blood] -> GIP (heart) [he blood] | several | - | - | -
Flow_he_ve_gip: outflow heart GIP | GIP (heart) [he blood] -> GIP (venous blood) [venous blood] | several | - | - | -
Flow_ar_ki_gip: inflow kidney GIP | GIP (arterial blood) [arterial blood] -> GIP (kidney) [ki blood] | several | - | - | -
Flow_ki_ve_gip: outflow kidney GIP | GIP (kidney) [ki blood] -> GIP (venous blood) [venous blood] | several | - | - | -
KI__GIPCL: GIPCL (gip_ext -> gip_urine) | GIP (kidney) [ki blood] -> GIP (urine) [urine] | several | - | - | -
Flow_ar_li_gip: inflow liver GIP | GIP (arterial blood) [arterial blood] -> GIP (liver) [li blood] | several | - | - | -
Flow_ar_mu_gip: inflow muscle GIP | GIP (arterial blood) [arterial blood] -> GIP (muscle) [mu blood] | several | - | - | -
Flow_mu_ve_gip: outflow muscle GIP | GIP (muscle) [mu blood] -> GIP (venous blood) [venous blood] | several | - | - | -
Flow_ar_pa_gip: inflow pancreas GIP | GIP (arterial blood) [arterial blood] -> GIP (pancreas) [pa blood] | several | - | - | -
Flow_pa_li_gip: outflow pancreas GIP | GIP (pancreas) [pa blood] -> GIP (liver) [li blood] | several | - | - | -
Flow_ar_sp_gip: inflow spleen GIP | GIP (arterial blood) [arterial blood] -> GIP (spleen) [sp blood] | several | - | - | -
Flow_sp_li_gip: outflow spleen GIP | GIP (spleen) [sp blood] -> GIP (liver) [li blood] | several | - | - | -
Flow_ar_re_gip: inflow rest GIP | GIP (arterial blood) [arterial blood] -> GIP (rest) [re blood] | several | - | - | -
Flow_re_ve_gip: outflow rest GIP | GIP (rest) [re blood] -> GIP (venous blood) [venous blood] | several | - | - | -
Flow_ar_ad_glp1: inflow adipose GLP-1 | GLP-1 (arterial blood) [arterial blood] -> GLP-1 (adipose) [ad blood] | several | - | - | -
Flow_ad_ve_glp1: outflow adipose GLP-1 | GLP-1 (adipose) [ad blood] -> GLP-1 (venous blood) [venous blood] | several | - | - | -
Flow_ve_lu_glp1: inflow lung GLP-1 | GLP-1 (venous blood) [venous blood] -> GLP-1 (lung) [lu blood] | several | - | - | -
Flow_lu_ar_glp1: outflow lung GLP-1 | GLP-1 (lung) [lu blood] -> GLP-1 (arterial blood) [arterial blood] | several | - | - | -
Flow_ar_br_glp1: inflow brain GLP-1 | GLP-1 (arterial blood) [arterial blood] -> GLP-1 (brain) [br blood] | several | - | - | -
Flow_br_ve_glp1: outflow brain GLP-1 | GLP-1 (brain) [br blood] -> GLP-1 (venous blood) [venous blood] | several | - | - | -
Flow_ar_gu_glp1: inflow gut GLP-1 | GLP-1 (arterial blood) [arterial blood] -> GLP-1 (gut) [gu blood] | several | - | - | -
Flow_gu_li_glp1: outflow gut GLP-1 | GLP-1 (gut) [gu blood] -> GLP-1 (liver) [li blood] | several | - | - | -
Flow_li_ve_glp1: outflow liver GLP-1 | GLP-1 (liver) [li blood] -> GLP-1 (venous blood) [venous blood] | several | - | - | -
Flow_ar_he_glp1: inflow heart GLP-1 | GLP-1 (arterial blood) [arterial blood] -> GLP-1 (heart) [he blood] | several | - | - | -
Flow_he_ve_glp1: outflow heart GLP-1 | GLP-1 (heart) [he blood] -> GLP-1 (venous blood) [venous blood] | several | - | - | -
Flow_ar_ki_glp1: inflow kidney GLP-1 | GLP-1 (arterial blood) [arterial blood] -> GLP-1 (kidney) [ki blood] | several | - | - | -
Flow_ki_ve_glp1: outflow kidney GLP-1 | GLP-1 (kidney) [ki blood] -> GLP-1 (venous blood) [venous blood] | several | - | - | -
KI__GLP1CL: GLP1CL (glp1_ext -> glp1_urine) | GLP-1 (kidney) [ki blood] -> GLP-1 (urine) [urine] | several | - | - | -
Flow_ar_li_glp1: inflow liver GLP-1 | GLP-1 (arterial blood) [arterial blood] -> GLP-1 (liver) [li blood] | several | - | - | -
Flow_ar_mu_glp1: inflow muscle GLP-1 | GLP-1 (arterial blood) [arterial blood] -> GLP-1 (muscle) [mu blood] | several | - | - | -
Flow_mu_ve_glp1: outflow muscle GLP-1 | GLP-1 (muscle) [mu blood] -> GLP-1 (venous blood) [venous blood] | several | - | - | -
Flow_ar_pa_glp1: inflow pancreas GLP-1 | GLP-1 (arterial blood) [arterial blood] -> GLP-1 (pancreas) [pa blood] | several | - | - | -
Flow_pa_li_glp1: outflow pancreas GLP-1 | GLP-1 (pancreas) [pa blood] -> GLP-1 (liver) [li blood] | several | - | - | -
Flow_ar_sp_glp1: inflow spleen GLP-1 | GLP-1 (arterial blood) [arterial blood] -> GLP-1 (spleen) [sp blood] | several | - | - | -
Flow_sp_li_glp1: outflow spleen GLP-1 | GLP-1 (spleen) [sp blood] -> GLP-1 (liver) [li blood] | several | - | - | -
Flow_ar_re_glp1: inflow rest GLP-1 | GLP-1 (arterial blood) [arterial blood] -> GLP-1 (rest) [re blood] | several | - | - | -
Flow_re_ve_glp1: outflow rest GLP-1 | GLP-1 (rest) [re blood] -> GLP-1 (venous blood) [venous blood] | several | - | - | -
Flow_ar_ad_glu: inflow adipose glucagon | glucagon (arterial blood) [arterial blood] -> glucagon (adipose) [ad blood] | several | - | - | -
Flow_ad_ve_glu: outflow adipose glucagon | glucagon (adipose) [ad blood] -> glucagon (venous blood) [venous blood] | several | - | - | -
Flow_ve_lu_glu: inflow lung glucagon | glucagon (venous blood) [venous blood] -> glucagon (lung) [lu blood] | several | - | - | -
Flow_lu_ar_glu: outflow lung glucagon | glucagon (lung) [lu blood] -> glucagon (arterial blood) [arterial blood] | several | - | - | -
Flow_ar_br_glu: inflow brain glucagon | glucagon (arterial blood) [arterial blood] -> glucagon (brain) [br blood] | several | - | - | -
Flow_br_ve_glu: outflow brain glucagon | glucagon (brain) [br blood] -> glucagon (venous blood) [venous blood] | several | - | - | -
Flow_ar_gu_glu: inflow gut glucagon | glucagon (arterial blood) [arterial blood] -> glucagon (gut) [gu blood] | several | - | - | -
Flow_gu_li_glu: outflow gut glucagon | glucagon (gut) [gu blood] -> glucagon (liver) [li blood] | several | - | - | -
Flow_li_ve_glu: outflow liver glucagon | glucagon (liver) [li blood] -> glucagon (venous blood) [venous blood] | several | - | - | -
Flow_ar_he_glu: inflow heart glucagon | glucagon (arterial blood) [arterial blood] -> glucagon (heart) [he blood] | several | - | - | -
Flow_he_ve_glu: outflow heart glucagon | glucagon (heart) [he blood] -> glucagon (venous blood) [venous blood] | several | - | - | -
Flow_ar_ki_glu: inflow kidney glucagon | glucagon (arterial blood) [arterial blood] -> glucagon (kidney) [ki blood] | several | - | - | -
Flow_ki_ve_glu: outflow kidney glucagon | glucagon (kidney) [ki blood] -> glucagon (venous blood) [venous blood] | several | - | - | -
KI__GLUCL: GLUCL (glu_ext -> glu_urine) | glucagon (kidney) [ki blood] -> glucagon (urine) [urine] | several | - | - | -
Flow_ar_li_glu: inflow liver glucagon | glucagon (arterial blood) [arterial blood] -> glucagon (liver) [li blood] | several | - | - | -
Flow_ar_mu_glu: inflow muscle glucagon | glucagon (arterial blood) [arterial blood] -> glucagon (muscle) [mu blood] | several | - | - | -
Flow_mu_ve_glu: outflow muscle glucagon | glucagon (muscle) [mu blood] -> glucagon (venous blood) [venous blood] | several | - | - | -
Flow_ar_pa_glu: inflow pancreas glucagon | glucagon (arterial blood) [arterial blood] -> glucagon (pancreas) [pa blood] | several | - | - | -
Flow_pa_li_glu: outflow pancreas glucagon | glucagon (pancreas) [pa blood] -> glucagon (liver) [li blood] | several | - | - | -
Flow_ar_sp_glu: inflow spleen glucagon | glucagon (arterial blood) [arterial blood] -> glucagon (spleen) [sp blood] | several | - | - | -
Flow_sp_li_glu: outflow spleen glucagon | glucagon (spleen) [sp blood] -> glucagon (liver) [li blood] | several | - | - | -
Flow_ar_re_glu: inflow rest glucagon | glucagon (arterial blood) [arterial blood] -> glucagon (rest) [re blood] | several | - | - | -
Flow_re_ve_glu: outflow rest glucagon | glucagon (rest) [re blood] -> glucagon (venous blood) [venous blood] | several | - | - | -